One subsystem of modelPP_PH20 (edkerk/pcSecYeastSpecies), a genome-scale metabolic model of Komagataella phaffii GS115: 6212 reactions and 186 genes (part 25 of 31).
The model file names no subsystems; reactions are grouped by the subsystem or pathway that their identifiers have in BiGG, VMH, KEGG or MetaCyc, so a group may be only a fragment of its pathway.

- PAS_chr4_0692_folding [cell envelope] => 13BGHe_no_2_fwd_complex [cytoplasm]. 13BGHe_no_2_fwd_complex_formation, no gene assigned.
- PAS_chr4_0692_folding [cell envelope] => 13BGH_no_3_fwd_complex [cytoplasm]. 13BGH_no_3_fwd_complex_formation, no gene assigned.
- PAS_chr4_0697_peptide [cytoplasm] => PAS_chr4_0697_peptide [nucleus]. Importing PAS_chr4_0697 into n, no gene assigned.
- PAS_chr4_0697_subunit [nucleus] => PAS_chr4_0697_subunit [cytoplasm]. export PAS_chr4_0697 subunit from n, no gene assigned.
- PAS_chr4_0705_peptide [cytoplasm] => PAS_chr4_0705_peptide [mitochondrion]. Importing PAS_chr4_0705 into m, no gene assigned.
- PAS_chr4_0705_subunit [mitochondrion] => PAS_chr4_0705_subunit [cytoplasm]. export PAS_chr4_0705 subunit from m, no gene assigned.
- 12 H2O [cytoplasm] + 12 ATP [cytoplasm] + PAS_chr4_0712_translocate_3 [cytoplasm] => 12 H+ [cytoplasm] + 12 Phosphate [cytoplasm] + 12 ADP [cytoplasm] + PAS_chr4_0712 [endoplasmic reticulum]. PAS_chr4_0712_Post_translation_PSTA_sec_BIP_NEFS_complex, no gene assigned.
- H2O [cytoplasm] + PAS_chr4_0712_translocate_3 [cytoplasm] => PAS_chr4_0712 [endoplasmic reticulum] + PAS_chr4_0712_sp [endoplasmic reticulum]. PAS_chr4_0712_Signal peptidase, no gene assigned.
- PAS_chr4_0712_sp [endoplasmic reticulum] => PAS_chr4_0712_sp [cytoplasm]. PAS_chr4_0712_export sp to cytosol, no gene assigned.
- 8 Ubiquitin_for_Transfer [cytoplasm] + PAS_chr4_0712_OG_M1_misf_G5 [endoplasmic reticulum] => 8 Ubiquitin [cytoplasm] + PAS_chr4_0712_OG_M1_misf_G6 [cytoplasm]. PAS chr4 0712 OG M1 ERADM sec Sbh1p Sss1p Ssh1p Cdc48p Ubx2p Ufd1p Npl4p complex, no gene assigned.
- PAS_chr4_0712_OG_M1_misf_G6 [cytoplasm] => 2 D-Mannose [endoplasmic reticulum] + PAS_chr4_0712_misfolding [cytoplasm]. PAS chr4 0712 OG M1 ERAD sec Dsk2p Rad23p Png1p Uba1p complex, no gene assigned.
- PAS_chr4_0712_OG_M1_COP_coated [endoplasmic reticulum] => PAS_chr4_0712_OG_M1_COP_coated [cytoplasm]. PAS_chr4_0712_OG_M1_COPII_common_ERGLA_Sec12p_Sar1p_Sec23p_Sec24p_Erv29p COPII formation, no gene assigned.
- H2O [cytoplasm] + GTP [cytoplasm] + PAS_chr4_0712_OG_M1_COP_coated [cytoplasm] => H+ [cytoplasm] + Phosphate [cytoplasm] + GDP [cytoplasm] + PAS_chr4_0712_OG_M1 [Golgi]. PAS_chr4_0712_OG_M1_COPII_common_ERGLA_Ypt1p_Uso1p_bug1p_Bet3p_Bet5p_Trs20p_Trs23p_Trs31p_Trs33p COPII fusion, no gene assigned.
- 2 H2O [cytoplasm] + 2 GTP [cytoplasm] + PAS_chr4_0712_OG_M1_GOG_G1_mature [Golgi] => 2 H+ [cytoplasm] + 2 Phosphate [cytoplasm] + 2 GDP [cytoplasm] + PAS_chr4_0712_OG_M1_GOG_G1_mature_COPI_G1 [cytoplasm]. PAS chr4 0712 OG M1 GOG G1 mature GLER COPI formation Arf1p Gea2p Rer1p Erd2p Cop1p Sec26p Sec27p Sec21p Ret2p Sec28p Ret3p, no gene assigned.
- PAS_chr4_0712_OG_M1_GOG_G1_mature_COPI_G1 [cytoplasm] => PAS_chr4_0712_mature [endoplasmic reticulum]. PAS chr4 0712 OG M1 GOG G1 mature GLER COPI uncoating and fission Rer1p Ret2p Cop1p Sec27p Sec21p Bet1p, no gene assigned.
- PAS_chr4_0712_mature [endoplasmic reticulum] => PAS_chr4_0712_folding [endoplasmic reticulum membrane]. PAS_chr4_0712_OG_M1_GOG_G1_mature_GLER3_final demand, no gene assigned.
- PAS_chr4_0712_folding [endoplasmic reticulum membrane] => DOLPMT1_no_1_fwd_complex [cytoplasm]. DOLPMT1_no_1_fwd_complex_formation, no gene assigned.
- 29 H2O [cytoplasm] + 29 ATP [cytoplasm] + PAS_chr4_0732_translocate_3 [cytoplasm] => 29 H+ [cytoplasm] + 29 Phosphate [cytoplasm] + 29 ADP [cytoplasm] + PAS_chr4_0732 [endoplasmic reticulum]. PAS_chr4_0732_Post_translation_PSTA_sec_BIP_NEFS_complex, no gene assigned.
- H2O [cytoplasm] + PAS_chr4_0732_translocate_3 [cytoplasm] => PAS_chr4_0732 [endoplasmic reticulum] + PAS_chr4_0732_sp [endoplasmic reticulum]. PAS_chr4_0732_Signal peptidase, no gene assigned.
- PAS_chr4_0732_sp [endoplasmic reticulum] => PAS_chr4_0732_sp [cytoplasm]. PAS_chr4_0732_export sp to cytosol, no gene assigned.
- 8 Ubiquitin_for_Transfer [cytoplasm] + PAS_chr4_0732_M9_misf_G5 [endoplasmic reticulum] => 8 Ubiquitin [cytoplasm] + PAS_chr4_0732_M9_misf_G6 [cytoplasm]. PAS_chr4_0732_M9_Survaliancecplx formation of misfoled protein_Yos9p_Hrd1p_Hrd3p, no gene assigned.
- PAS_chr4_0732_M9_misf_G6 [cytoplasm] => 2 N-Acetyl-D-glucosamine 1-phosphate [cytoplasm] + 7 D-Mannose [endoplasmic reticulum] + PAS_chr4_0732_misfolding [cytoplasm]. PAS chr4 0732 M9 ERAD sec Dsk2p Rad23p Png1p Uba1p complex, no gene assigned.
- PAS_chr4_0732_M8_COP_coated [endoplasmic reticulum] => PAS_chr4_0732_M8_COP_coated [cytoplasm]. PAS_chr4_0732_M8_COPII_common_ERGLA_Sec12p_Sar1p_Sec23p_Sec24p_Erv29p COPII formation, no gene assigned.
- H2O [cytoplasm] + GTP [cytoplasm] + PAS_chr4_0732_M8_COP_coated [cytoplasm] => H+ [cytoplasm] + Phosphate [cytoplasm] + GDP [cytoplasm] + PAS_chr4_0732_M8 [Golgi]. PAS_chr4_0732_M8_COPII_common_ERGLA_Ypt1p_Uso1p_bug1p_Bet3p_Bet5p_Trs20p_Trs23p_Trs31p_Trs33p COPII fusion, no gene assigned.
- PAS_chr4_0732_M8_GNG_G4_mature [Golgi] => PAS_chr4_0732_folding [Golgi membrane]. PAS chr4 0732 M8 GNG G4 mature transportFromGolgiToOthercompartment, no gene assigned.
- PAS_chr4_0419_folding [nucleus] + PAS_chr4_0732_folding [Golgi membrane] => NTP1_no_25_fwd_complex [cytoplasm]. NTP1_no_25_fwd_complex_formation, no gene assigned.
- PAS_chr4_0733_peptide [cytoplasm] => PAS_chr4_0733_peptide [mitochondrion]. Importing PAS_chr4_0733 into m, no gene assigned.
- PAS_chr4_0733_subunit [mitochondrion] => PAS_chr4_0733_subunit [cytoplasm]. export PAS_chr4_0733 subunit from m, no gene assigned.
- PAS_chr4_0735_peptide [cytoplasm] => PAS_chr4_0735_peptide [nucleus]. Importing PAS_chr4_0735 into n, no gene assigned.
- PAS_chr4_0735_subunit [nucleus] => PAS_chr4_0735_subunit [cytoplasm]. export PAS_chr4_0735 subunit from n, no gene assigned.
- 8 H2O [cytoplasm] + 8 ATP [cytoplasm] + PAS_chr4_0737_translocate_3 [cytoplasm] => 8 H+ [cytoplasm] + 8 Phosphate [cytoplasm] + 8 ADP [cytoplasm] + PAS_chr4_0737 [endoplasmic reticulum]. PAS_chr4_0737_Post_translation_PSTA_sec_BIP_NEFS_complex, no gene assigned.
- H2O [cytoplasm] + PAS_chr4_0737_translocate_3 [cytoplasm] => PAS_chr4_0737 [endoplasmic reticulum] + PAS_chr4_0737_sp [endoplasmic reticulum]. PAS_chr4_0737_Signal peptidase, no gene assigned.
- PAS_chr4_0737_sp [endoplasmic reticulum] => PAS_chr4_0737_sp [cytoplasm]. PAS_chr4_0737_export sp to cytosol, no gene assigned.
- 8 Ubiquitin_for_Transfer [cytoplasm] + PAS_chr4_0737_OG_M1_M9_misf_G5 [endoplasmic reticulum] => 8 Ubiquitin [cytoplasm] + PAS_chr4_0737_OG_M1_M9_misf_G6 [cytoplasm]. PAS_chr4_0737_OG_M1_M9_Survaliancecplx formation of misfoled protein_Yos9p_Hrd1p_Hrd3p, no gene assigned.
- PAS_chr4_0737_OG_M1_M9_misf_G6 [cytoplasm] => 2 N-Acetyl-D-glucosamine 1-phosphate [cytoplasm] + 8 D-Mannose [endoplasmic reticulum] + PAS_chr4_0737_misfolding [cytoplasm]. PAS chr4 0737 OG M1 M9 ERAD sec Dsk2p Rad23p Png1p Uba1p complex, no gene assigned.
- PAS_chr4_0737_OG_M1_M8_COP_coated [endoplasmic reticulum] => PAS_chr4_0737_OG_M1_M8_COP_coated [cytoplasm]. PAS_chr4_0737_OG_M1_M8_COPII_common_ERGLA_Sec12p_Sar1p_Sec23p_Sec24p_Erv29p COPII formation, no gene assigned.
- H2O [cytoplasm] + GTP [cytoplasm] + PAS_chr4_0737_OG_M1_M8_COP_coated [cytoplasm] => H+ [cytoplasm] + Phosphate [cytoplasm] + GDP [cytoplasm] + PAS_chr4_0737_OG_M1_M8 [Golgi]. PAS_chr4_0737_OG_M1_M8_COPII_common_ERGLA_Ypt1p_Uso1p_bug1p_Bet3p_Bet5p_Trs20p_Trs23p_Trs31p_Trs33p COPII fusion, no gene assigned.
- PAS_chr4_0737_OG_M1_M8_GNG_G4_GOG_G1_mature [Golgi] => PAS_chr4_0737_folding [mitochondrion]. PAS chr4 0737 OG M1 M8 GNG G4 GOG G1 mature transportFromGolgiToOthercompartment, no gene assigned.
- PAS_chr4_0737_folding [mitochondrion] => C22STDSx_no_3_fwd_complex [cytoplasm]. C22STDSx_no_3_fwd_complex_formation, no gene assigned.
- PAS_chr4_0737_folding [mitochondrion] => LNS14DMx_no_3_fwd_complex [cytoplasm]. LNS14DMx_no_3_fwd_complex_formation, no gene assigned.
- PAS_chr4_0737_folding [mitochondrion] => C24STRer_no_2_fwd_complex [cytoplasm]. C24STRer_no_2_fwd_complex_formation, no gene assigned.
- PAS_chr4_0737_folding [mitochondrion] => SQLErx_no_3_fwd_complex [cytoplasm]. SQLErx_no_3_fwd_complex_formation, no gene assigned.
- 10 H2O [cytoplasm] + 10 ATP [cytoplasm] + PAS_chr4_0743_translocate_3 [cytoplasm] => 10 H+ [cytoplasm] + 10 Phosphate [cytoplasm] + 10 ADP [cytoplasm] + PAS_chr4_0743 [endoplasmic reticulum]. PAS_chr4_0743_Post_translation_PSTA_sec_BIP_NEFS_complex, no gene assigned.
- H2O [cytoplasm] + PAS_chr4_0743_translocate_3 [cytoplasm] => PAS_chr4_0743 [endoplasmic reticulum] + PAS_chr4_0743_sp [endoplasmic reticulum]. PAS_chr4_0743_Signal peptidase, no gene assigned.
- PAS_chr4_0743_sp [endoplasmic reticulum] => PAS_chr4_0743_sp [cytoplasm]. PAS_chr4_0743_export sp to cytosol, no gene assigned.
- 8 Ubiquitin_for_Transfer [cytoplasm] + PAS_chr4_0743_M9_misf_G5 [endoplasmic reticulum] => 8 Ubiquitin [cytoplasm] + PAS_chr4_0743_M9_misf_G6 [cytoplasm]. PAS chr4 0743 M9 ERADM sec Sbh1p Sss1p Ssh1p Cdc48p Ubx2p Ufd1p Npl4p complex, no gene assigned.
- PAS_chr4_0743_M9_misf_G6 [cytoplasm] => 4 N-Acetyl-D-glucosamine 1-phosphate [cytoplasm] + 14 D-Mannose [endoplasmic reticulum] + PAS_chr4_0743_misfolding [cytoplasm]. PAS chr4 0743 M9 ERAD sec Dsk2p Rad23p Png1p Uba1p complex, no gene assigned.
- PAS_chr4_0743_M8_COP_coated [endoplasmic reticulum] => PAS_chr4_0743_M8_COP_coated [cytoplasm]. PAS_chr4_0743_M8_COPII_common_ERGLA_Sec12p_Sar1p_Sec23p_Sec24p_Erv29p COPII formation, no gene assigned.
- H2O [cytoplasm] + GTP [cytoplasm] + PAS_chr4_0743_M8_COP_coated [cytoplasm] => H+ [cytoplasm] + Phosphate [cytoplasm] + GDP [cytoplasm] + PAS_chr4_0743_M8 [Golgi]. PAS_chr4_0743_M8_COPII_common_ERGLA_Ypt1p_Uso1p_bug1p_Bet3p_Bet5p_Trs20p_Trs23p_Trs31p_Trs33p COPII fusion, no gene assigned.
- 2 H2O [cytoplasm] + 2 GTP [cytoplasm] + PAS_chr4_0743_M8_GNG_G4_mature [Golgi] => 2 H+ [cytoplasm] + 2 Phosphate [cytoplasm] + 2 GDP [cytoplasm] + PAS_chr4_0743_M8_GNG_G4_mature_COPI_G1 [cytoplasm]. PAS chr4 0743 M8 GNG G4 mature GLER COPI formation Arf1p Gea2p Rer1p Erd2p Cop1p Sec26p Sec27p Sec21p Ret2p Sec28p Ret3p, no gene assigned.
- PAS_chr4_0743_M8_GNG_G4_mature_COPI_G1 [cytoplasm] => PAS_chr4_0743_mature [endoplasmic reticulum]. PAS chr4 0743 M8 GNG G4 mature GLER COPI uncoating and fission Rer1p Ret2p Cop1p Sec27p Sec21p Bet1p, no gene assigned.
- PAS_chr4_0743_mature [endoplasmic reticulum] => PAS_chr4_0743_folding [endoplasmic reticulum membrane]. PAS_chr4_0743_M8_GNG_G4_mature_GLER3_final demand, no gene assigned.
- PAS_chr4_0743_folding [endoplasmic reticulum membrane] => DESAT18_10_no_2_fwd_complex [cytoplasm]. DESAT18_10_no_2_fwd_complex_formation, no gene assigned.
- PAS_chr4_0744_peptide [cytoplasm] => PAS_chr4_0744_peptide [mitochondrion]. Importing PAS_chr4_0744 into m, no gene assigned.
- PAS_chr4_0744_subunit [mitochondrion] => PAS_chr4_0744_subunit [cytoplasm]. export PAS_chr4_0744 subunit from m, no gene assigned.
- 19 H2O [cytoplasm] + 19 ATP [cytoplasm] + PAS_chr4_0777_translocate_3 [cytoplasm] => 19 H+ [cytoplasm] + 19 Phosphate [cytoplasm] + 19 ADP [cytoplasm] + PAS_chr4_0777 [endoplasmic reticulum]. PAS_chr4_0777_Post_translation_PSTA_sec_BIP_NEFS_complex, no gene assigned.
- H2O [cytoplasm] + PAS_chr4_0777_translocate_3 [cytoplasm] => PAS_chr4_0777 [endoplasmic reticulum] + PAS_chr4_0777_sp [endoplasmic reticulum]. PAS_chr4_0777_Signal peptidase, no gene assigned.
- PAS_chr4_0777_sp [endoplasmic reticulum] => PAS_chr4_0777_sp [cytoplasm]. PAS_chr4_0777_export sp to cytosol, no gene assigned.
- 8 Ubiquitin_for_Transfer [cytoplasm] + PAS_chr4_0777_M9_misf_G5 [endoplasmic reticulum] => 8 Ubiquitin [cytoplasm] + PAS_chr4_0777_M9_misf_G6 [cytoplasm]. PAS chr4 0777 M9 ERADM sec Sbh1p Sss1p Ssh1p Cdc48p Ubx2p Ufd1p Npl4p complex, no gene assigned.
- PAS_chr4_0777_M9_misf_G6 [cytoplasm] => 4 N-Acetyl-D-glucosamine 1-phosphate [cytoplasm] + 14 D-Mannose [endoplasmic reticulum] + PAS_chr4_0777_misfolding [cytoplasm]. PAS chr4 0777 M9 ERAD sec Dsk2p Rad23p Png1p Uba1p complex, no gene assigned.
- PAS_chr4_0777_M8_COP_coated [endoplasmic reticulum] => PAS_chr4_0777_M8_COP_coated [cytoplasm]. PAS_chr4_0777_M8_COPII_common_ERGLA_Sec12p_Sar1p_Sec23p_Sec24p_Erv29p COPII formation, no gene assigned.
- H2O [cytoplasm] + GTP [cytoplasm] + PAS_chr4_0777_M8_COP_coated [cytoplasm] => H+ [cytoplasm] + Phosphate [cytoplasm] + GDP [cytoplasm] + PAS_chr4_0777_M8 [Golgi]. PAS_chr4_0777_M8_COPII_common_ERGLA_Ypt1p_Uso1p_bug1p_Bet3p_Bet5p_Trs20p_Trs23p_Trs31p_Trs33p COPII fusion, no gene assigned.
- 2 H2O [cytoplasm] + 2 GTP [cytoplasm] + PAS_chr4_0777_M8_GNG_G4_mature [Golgi] => 2 H+ [cytoplasm] + 2 Phosphate [cytoplasm] + 2 GDP [cytoplasm] + PAS_chr4_0777_M8_GNG_G4_mature_COPI_G1 [cytoplasm]. PAS chr4 0777 M8 GNG G4 mature GLER COPI formation Arf1p Gea2p Rer1p Erd2p Cop1p Sec26p Sec27p Sec21p Ret2p Sec28p Ret3p, no gene assigned.
- PAS_chr4_0777_M8_GNG_G4_mature_COPI_G1 [cytoplasm] => PAS_chr4_0777_mature [endoplasmic reticulum]. PAS chr4 0777 M8 GNG G4 mature GLER COPI uncoating and fission Rer1p Ret2p Cop1p Sec27p Sec21p Bet1p, no gene assigned.
- PAS_chr4_0777_mature [endoplasmic reticulum] => PAS_chr4_0777_folding [endoplasmic reticulum membrane]. PAS_chr4_0777_M8_GNG_G4_mature_GLER3_final demand, no gene assigned.
- PAS_chr4_0777_folding [endoplasmic reticulum membrane] => OPMT1_no_3_fwd_complex [cytoplasm]. OPMT1_no_3_fwd_complex_formation, no gene assigned.
- PAS_chr4_0777_folding [endoplasmic reticulum membrane] => OPMT2_no_3_fwd_complex [cytoplasm]. OPMT2_no_3_fwd_complex_formation, no gene assigned.
- PAS_chr4_0777_folding [endoplasmic reticulum membrane] => dolpmmer_no_2_fwd_complex [cytoplasm]. dolpmmer_no_2_fwd_complex_formation, no gene assigned.
- PAS_chr4_0777_folding [endoplasmic reticulum membrane] => OGLYCOS_no_3_fwd_complex [cytoplasm]. OGLYCOS_no_3_fwd_complex_formation, no gene assigned.
- PAS_chr4_0777_folding [endoplasmic reticulum membrane] => OGLYCOS_no_3_rvs_complex [cytoplasm]. OGLYCOS_no_3_rvs_complex_formation, no gene assigned.
- 7 H2O [cytoplasm] + 7 ATP [cytoplasm] + PAS_chr4_0780_translocate_3 [cytoplasm] => 7 H+ [cytoplasm] + 7 Phosphate [cytoplasm] + 7 ADP [cytoplasm] + PAS_chr4_0780 [endoplasmic reticulum]. PAS_chr4_0780_Post_translation_PSTA_sec_BIP_NEFS_complex, no gene assigned.
- H2O [cytoplasm] + PAS_chr4_0780_translocate_3 [cytoplasm] => PAS_chr4_0780 [endoplasmic reticulum] + PAS_chr4_0780_sp [endoplasmic reticulum]. PAS_chr4_0780_Signal peptidase, no gene assigned.
- PAS_chr4_0780_sp [endoplasmic reticulum] => PAS_chr4_0780_sp [cytoplasm]. PAS_chr4_0780_export sp to cytosol, no gene assigned.
- 8 Ubiquitin_for_Transfer [cytoplasm] + PAS_chr4_0780_misf_G5 [endoplasmic reticulum] => 8 Ubiquitin [cytoplasm] + PAS_chr4_0780_misf_G6 [cytoplasm]. PAS_chr4_0780_ERADM_sec_Sbh1p_Sss1p_Ssh1p_Cdc48p_Ubx2p_Ufd1p_Npl4p_complex, no gene assigned.
- PAS_chr4_0780_COP_coated [endoplasmic reticulum] => PAS_chr4_0780_COP_coated [cytoplasm]. PAS_chr4_0780_COPII_common_ERGLA_Sec12p_Sar1p_Sec23p_Sec24p_Erv29p COPII formation, no gene assigned.
- H2O [cytoplasm] + GTP [cytoplasm] + PAS_chr4_0780_COP_coated [cytoplasm] => H+ [cytoplasm] + Phosphate [cytoplasm] + GDP [cytoplasm] + PAS_chr4_0780 [Golgi]. PAS_chr4_0780_COPII_common_ERGLA_Ypt1p_Uso1p_bug1p_Bet3p_Bet5p_Trs20p_Trs23p_Trs31p_Trs33p COPII fusion, no gene assigned.
- 2 H2O [cytoplasm] + 2 GTP [cytoplasm] + PAS_chr4_0780_mature [Golgi] => 2 H+ [cytoplasm] + 2 Phosphate [cytoplasm] + 2 GDP [cytoplasm] + PAS_chr4_0780_mature_COPI_G1 [cytoplasm]. PAS chr4 0780 mature GLER COPI formation Arf1p Gea2p Rer1p Erd2p Cop1p Sec26p Sec27p Sec21p Ret2p Sec28p Ret3p, no gene assigned.
- PAS_chr4_0780_mature_COPI_G1 [cytoplasm] => PAS_chr4_0780_mature [endoplasmic reticulum]. PAS chr4 0780 mature GLER COPI uncoating and fission Rer1p Ret2p Cop1p Sec27p Sec21p Bet1p, no gene assigned.
- PAS_chr4_0780_mature [endoplasmic reticulum] => PAS_chr4_0780_folding [endoplasmic reticulum membrane]. PAS_chr4_0780_mature_GLER3_final demand, no gene assigned.
- PAS_chr4_0780_folding [endoplasmic reticulum membrane] => EAR100ym_no_1_fwd_complex [cytoplasm]. EAR100ym_no_1_fwd_complex_formation, no gene assigned.
- PAS_chr4_0780_folding [endoplasmic reticulum membrane] => EAR100ym_no_1_rvs_complex [cytoplasm]. EAR100ym_no_1_rvs_complex_formation, no gene assigned.
- PAS_chr4_0780_folding [endoplasmic reticulum membrane] => EAR120ym_no_1_fwd_complex [cytoplasm]. EAR120ym_no_1_fwd_complex_formation, no gene assigned.
- PAS_chr4_0780_folding [endoplasmic reticulum membrane] => EAR120ym_no_1_rvs_complex [cytoplasm]. EAR120ym_no_1_rvs_complex_formation, no gene assigned.
- PAS_chr4_0780_folding [endoplasmic reticulum membrane] => EAR140ym_no_1_fwd_complex [cytoplasm]. EAR140ym_no_1_fwd_complex_formation, no gene assigned.
- PAS_chr4_0780_folding [endoplasmic reticulum membrane] => EAR140ym_no_1_rvs_complex [cytoplasm]. EAR140ym_no_1_rvs_complex_formation, no gene assigned.
- PAS_chr4_0780_folding [endoplasmic reticulum membrane] => EAR160ym_no_1_fwd_complex [cytoplasm]. EAR160ym_no_1_fwd_complex_formation, no gene assigned.
- PAS_chr4_0780_folding [endoplasmic reticulum membrane] => EAR160ym_no_1_rvs_complex [cytoplasm]. EAR160ym_no_1_rvs_complex_formation, no gene assigned.
- PAS_chr4_0780_folding [endoplasmic reticulum membrane] => EAR180xm_no_1_fwd_complex [cytoplasm]. EAR180xm_no_1_fwd_complex_formation, no gene assigned.
- PAS_chr4_0780_folding [endoplasmic reticulum membrane] => EAR180xm_no_1_rvs_complex [cytoplasm]. EAR180xm_no_1_rvs_complex_formation, no gene assigned.
- PAS_chr4_0780_folding [endoplasmic reticulum membrane] => EAR40ym_no_1_fwd_complex [cytoplasm]. EAR40ym_no_1_fwd_complex_formation, no gene assigned.
- PAS_chr4_0780_folding [endoplasmic reticulum membrane] => EAR40ym_no_1_rvs_complex [cytoplasm]. EAR40ym_no_1_rvs_complex_formation, no gene assigned.
- PAS_chr4_0780_folding [endoplasmic reticulum membrane] => EAR60ym_no_1_fwd_complex [cytoplasm]. EAR60ym_no_1_fwd_complex_formation, no gene assigned.
- PAS_chr4_0780_folding [endoplasmic reticulum membrane] => EAR60ym_no_1_rvs_complex [cytoplasm]. EAR60ym_no_1_rvs_complex_formation, no gene assigned.
- PAS_chr4_0780_folding [endoplasmic reticulum membrane] => EAR80ym_no_1_fwd_complex [cytoplasm]. EAR80ym_no_1_fwd_complex_formation, no gene assigned.
- PAS_chr4_0780_folding [endoplasmic reticulum membrane] => EAR80ym_no_1_rvs_complex [cytoplasm]. EAR80ym_no_1_rvs_complex_formation, no gene assigned.
- PAS_chr4_0780_folding [endoplasmic reticulum membrane] => FAE4_14_no_1_fwd_complex [cytoplasm]. FAE4_14_no_1_fwd_complex_formation, no gene assigned.
- PAS_chr4_0780_folding [endoplasmic reticulum membrane] => FAE4_16_no_1_fwd_complex [cytoplasm]. FAE4_16_no_1_fwd_complex_formation, no gene assigned.
- PAS_chr4_0780_folding [endoplasmic reticulum membrane] => FAE4_18_no_1_fwd_complex [cytoplasm]. FAE4_18_no_1_fwd_complex_formation, no gene assigned.
- PAS_chr4_0780_folding [endoplasmic reticulum membrane] => FAE4_20_no_1_fwd_complex [cytoplasm]. FAE4_20_no_1_fwd_complex_formation, no gene assigned.
- PAS_chr4_0780_folding [endoplasmic reticulum membrane] => FAE4_22_no_1_fwd_complex [cytoplasm]. FAE4_22_no_1_fwd_complex_formation, no gene assigned.
- PAS_chr4_0780_folding [endoplasmic reticulum membrane] => FAE4_24_no_1_fwd_complex [cytoplasm]. FAE4_24_no_1_fwd_complex_formation, no gene assigned.
- PAS_chr4_0780_folding [endoplasmic reticulum membrane] => FAE4_26_no_1_fwd_complex [cytoplasm]. FAE4_26_no_1_fwd_complex_formation, no gene assigned.
- 8 H2O [cytoplasm] + 8 ATP [cytoplasm] + PAS_chr4_0784_translocate_3 [cytoplasm] => 8 H+ [cytoplasm] + 8 Phosphate [cytoplasm] + 8 ADP [cytoplasm] + PAS_chr4_0784 [endoplasmic reticulum]. PAS_chr4_0784_Post_translation_PSTA_sec_BIP_NEFS_complex, no gene assigned.
- H2O [cytoplasm] + PAS_chr4_0784_translocate_3 [cytoplasm] => PAS_chr4_0784 [endoplasmic reticulum] + PAS_chr4_0784_sp [endoplasmic reticulum]. PAS_chr4_0784_Signal peptidase, no gene assigned.
- PAS_chr4_0784_sp [endoplasmic reticulum] => PAS_chr4_0784_sp [cytoplasm]. PAS_chr4_0784_export sp to cytosol, no gene assigned.
- 8 Ubiquitin_for_Transfer [cytoplasm] + PAS_chr4_0784_M9_misf_G5 [endoplasmic reticulum] => 8 Ubiquitin [cytoplasm] + PAS_chr4_0784_M9_misf_G6 [cytoplasm]. PAS chr4 0784 M9 ERADM sec Sbh1p Sss1p Ssh1p Cdc48p Ubx2p Ufd1p Npl4p complex, no gene assigned.
- PAS_chr4_0784_M9_misf_G6 [cytoplasm] => 2 N-Acetyl-D-glucosamine 1-phosphate [cytoplasm] + 7 D-Mannose [endoplasmic reticulum] + PAS_chr4_0784_misfolding [cytoplasm]. PAS chr4 0784 M9 ERAD sec Dsk2p Rad23p Png1p Uba1p complex, no gene assigned.
- PAS_chr4_0784_M8_COP_coated [endoplasmic reticulum] => PAS_chr4_0784_M8_COP_coated [cytoplasm]. PAS_chr4_0784_M8_COPII_common_ERGLA_Sec12p_Sar1p_Sec23p_Sec24p_Erv29p COPII formation, no gene assigned.
- H2O [cytoplasm] + GTP [cytoplasm] + PAS_chr4_0784_M8_COP_coated [cytoplasm] => H+ [cytoplasm] + Phosphate [cytoplasm] + GDP [cytoplasm] + PAS_chr4_0784_M8 [Golgi]. PAS_chr4_0784_M8_COPII_common_ERGLA_Ypt1p_Uso1p_bug1p_Bet3p_Bet5p_Trs20p_Trs23p_Trs31p_Trs33p COPII fusion, no gene assigned.
- 2 H2O [cytoplasm] + 2 GTP [cytoplasm] + PAS_chr4_0784_M8_GNG_G4_mature [Golgi] => 2 H+ [cytoplasm] + 2 Phosphate [cytoplasm] + 2 GDP [cytoplasm] + PAS_chr4_0784_M8_GNG_G4_mature_COPI_G1 [cytoplasm]. PAS chr4 0784 M8 GNG G4 mature GLER COPI formation Arf1p Gea2p Rer1p Erd2p Cop1p Sec26p Sec27p Sec21p Ret2p Sec28p Ret3p, no gene assigned.
- PAS_chr4_0784_M8_GNG_G4_mature_COPI_G1 [cytoplasm] => PAS_chr4_0784_mature [endoplasmic reticulum]. PAS chr4 0784 M8 GNG G4 mature GLER COPI uncoating and fission Rer1p Ret2p Cop1p Sec27p Sec21p Bet1p, no gene assigned.
- PAS_chr4_0784_mature [endoplasmic reticulum] => PAS_chr4_0784_folding [endoplasmic reticulum membrane]. PAS_chr4_0784_M8_GNG_G4_mature_GLER3_final demand, no gene assigned.
- PAS_chr4_0784_folding [endoplasmic reticulum membrane] => GLYCt_no_3_fwd_complex [cytoplasm]. GLYCt_no_3_fwd_complex_formation, no gene assigned.
- PAS_chr4_0784_folding [endoplasmic reticulum membrane] => GLYCt_no_3_rvs_complex [cytoplasm]. GLYCt_no_3_rvs_complex_formation, no gene assigned.
- PAS_chr4_0788_peptide [cytoplasm] => PAS_chr4_0788_peptide [mitochondrion]. Importing PAS_chr4_0788 into m, no gene assigned.
- PAS_chr4_0788_subunit [mitochondrion] => PAS_chr4_0788_subunit [cytoplasm]. export PAS_chr4_0788 subunit from m, no gene assigned.
- PAS_chr4_0795_peptide [cytoplasm] => PAS_chr4_0795_peptide [mitochondrion]. Importing PAS_chr4_0795 into m, no gene assigned.
- PAS_chr4_0795_subunit [mitochondrion] => PAS_chr4_0795_subunit [cytoplasm]. export PAS_chr4_0795 subunit from m, no gene assigned.
- H2O [cytoplasm] + PAS_chr4_0806_translocate_3 [cytoplasm] => PAS_chr4_0806 [endoplasmic reticulum] + PAS_chr4_0806_sp [endoplasmic reticulum]. PAS_chr4_0806 Signal peptidase, no gene assigned.
- PAS_chr4_0806_sp [endoplasmic reticulum] => PAS_chr4_0806_sp [cytoplasm]. PAS_chr4_0806_export sp to cytosol, no gene assigned.
- 8 Ubiquitin_for_Transfer [cytoplasm] + PAS_chr4_0806_M9_misf_G5 [endoplasmic reticulum] => 8 Ubiquitin [cytoplasm] + PAS_chr4_0806_M9_misf_G6 [cytoplasm]. PAS_chr4_0806_M9_Survaliancecplx formation of misfoled protein_Yos9p_Hrd1p_Hrd3p, no gene assigned.
- PAS_chr4_0806_M9_misf_G6 [cytoplasm] => 4 N-Acetyl-D-glucosamine 1-phosphate [cytoplasm] + 14 D-Mannose [endoplasmic reticulum] + PAS_chr4_0806_misfolding [cytoplasm]. PAS chr4 0806 M9 ERAD sec Dsk2p Rad23p Png1p Uba1p complex, no gene assigned.
- PAS_chr4_0806_M8_COP_coated [endoplasmic reticulum] => PAS_chr4_0806_M8_COP_coated [cytoplasm]. PAS_chr4_0806_M8_COPII_common_ERGLA_Sec12p_Sar1p_Sec23p_Sec24p_Erv29p COPII formation, no gene assigned.
- H2O [cytoplasm] + GTP [cytoplasm] + PAS_chr4_0806_M8_COP_coated [cytoplasm] => H+ [cytoplasm] + Phosphate [cytoplasm] + GDP [cytoplasm] + PAS_chr4_0806_M8 [Golgi]. PAS_chr4_0806_M8_COPII_common_ERGLA_Ypt1p_Uso1p_Bet3p_Bet5p_Trs20p_Trs23p_Trs31p_Trs33p COPII fusion, no gene assigned.
- 2 H2O [cytoplasm] + 2 GTP [cytoplasm] + PAS_chr4_0806_M8_GNG_G4_mature [Golgi] => 2 H+ [cytoplasm] + 2 Phosphate [cytoplasm] + 2 GDP [cytoplasm] + PAS_chr4_0806_M8_GNG_G4_mature_COPI_G1 [cytoplasm]. PAS chr4 0806 M8 GNG G4 mature GLER COPI formation Arf1p Gea2p Rer1p Erd2p Cop1p Sec26p Sec27p Sec21p Ret2p Sec28p Ret3p, no gene assigned.
- PAS_chr4_0806_M8_GNG_G4_mature_COPI_G1 [cytoplasm] => PAS_chr4_0806_mature [endoplasmic reticulum]. PAS chr4 0806 M8 GNG G4 mature GLER COPI uncoating and fission Rer1p Ret2p Cop1p Sec27p Sec21p Bet1p, no gene assigned.
- PAS_chr4_0806_mature [endoplasmic reticulum] => PAS_chr4_0806_folding [endoplasmic reticulum membrane]. PAS_chr4_0806_M8_GNG_G4_mature_GLER3_final demand, no gene assigned.
- PAS_chr4_0806_folding [endoplasmic reticulum membrane] => NFTYROX_no_1_fwd_complex [cytoplasm]. NFTYROX_no_1_fwd_complex_formation, no gene assigned.
- PAS_chr4_0806_folding [endoplasmic reticulum membrane] => C22STDS_no_1_fwd_complex [cytoplasm]. C22STDS_no_1_fwd_complex_formation, no gene assigned.
- PAS_chr4_0806_folding [endoplasmic reticulum membrane] => LNS14DM_no_3_fwd_complex [cytoplasm]. LNS14DM_no_3_fwd_complex_formation, no gene assigned.
- PAS_chr4_0806_folding [endoplasmic reticulum membrane] => SQLEr_no_1_fwd_complex [cytoplasm]. SQLEr_no_1_fwd_complex_formation, no gene assigned.
- PAS_chr4_0819_peptide [cytoplasm] => PAS_chr4_0819_peptide [mitochondrion]. Importing PAS_chr4_0819 into m, no gene assigned.
- PAS_chr4_0819_subunit [mitochondrion] => PAS_chr4_0819_subunit [cytoplasm]. export PAS_chr4_0819 subunit from m, no gene assigned.
- PAS_chr4_0821_peptide [cytoplasm] => PAS_chr4_0821_peptide [peroxisome]. Importing PAS_chr4_0821 into p, no gene assigned.
- PAS_chr4_0821_subunit [peroxisome] => PAS_chr4_0821_subunit [cytoplasm]. export PAS_chr4_0821 subunit from p, no gene assigned.
- H2O [cytoplasm] + PAS_chr4_0830_translocate_3 [cytoplasm] => PAS_chr4_0830 [endoplasmic reticulum] + PAS_chr4_0830_sp [endoplasmic reticulum]. PAS_chr4_0830 Signal peptidase, no gene assigned.
- PAS_chr4_0830_sp [endoplasmic reticulum] => PAS_chr4_0830_sp [cytoplasm]. PAS_chr4_0830_export sp to cytosol, no gene assigned.
- 8 Ubiquitin_for_Transfer [cytoplasm] + PAS_chr4_0830_OG_M1_M9_misf_G5 [endoplasmic reticulum] => 8 Ubiquitin [cytoplasm] + PAS_chr4_0830_OG_M1_M9_misf_G6 [cytoplasm]. PAS_chr4_0830_OG_M1_M9_Survaliancecplx formation of misfoled protein_Yos9p_Hrd1p_Hrd3p, no gene assigned.
- PAS_chr4_0830_OG_M1_M9_misf_G6 [cytoplasm] => 2 N-Acetyl-D-glucosamine 1-phosphate [cytoplasm] + 8 D-Mannose [endoplasmic reticulum] + PAS_chr4_0830_misfolding [cytoplasm]. PAS chr4 0830 OG M1 M9 ERAD sec Dsk2p Rad23p Png1p Uba1p complex, no gene assigned.
- PAS_chr4_0830_OG_M1_M8_COP_coated [endoplasmic reticulum] => PAS_chr4_0830_OG_M1_M8_COP_coated [cytoplasm]. PAS_chr4_0830_OG_M1_M8_COPII_common_ERGLA_Sec12p_Sar1p_Sec23p_Sec24p_Erv29p COPII formation, no gene assigned.
- H2O [cytoplasm] + GTP [cytoplasm] + PAS_chr4_0830_OG_M1_M8_COP_coated [cytoplasm] => H+ [cytoplasm] + Phosphate [cytoplasm] + GDP [cytoplasm] + PAS_chr4_0830_OG_M1_M8 [Golgi]. PAS_chr4_0830_OG_M1_M8_COPII_common_ERGLA_Ypt1p_Uso1p_bug1p_Bet3p_Bet5p_Trs20p_Trs23p_Trs31p_Trs33p COPII fusion, no gene assigned.
- PAS_chr4_0830_OG_M1_M8_GNG_G4_GOG_G1_mature [Golgi] => PAS_chr4_0830_folding [mitochondrion]. PAS chr4 0830 OG M1 M8 GNG G4 GOG G1 mature transportFromGolgiToOthercompartment, no gene assigned.
- PAS_chr4_0830_folding [mitochondrion] => KYN3OX_no_1_fwd_complex [cytoplasm]. KYN3OX_no_1_fwd_complex_formation, no gene assigned.
- 16 H2O [cytoplasm] + 16 ATP [cytoplasm] + PAS_chr4_0836_translocate_3 [cytoplasm] => 16 H+ [cytoplasm] + 16 Phosphate [cytoplasm] + 16 ADP [cytoplasm] + PAS_chr4_0836 [endoplasmic reticulum]. PAS_chr4_0836_Post_translation_PSTA_sec_BIP_NEFS_complex, no gene assigned.
- H2O [cytoplasm] + PAS_chr4_0836_translocate_3 [cytoplasm] => PAS_chr4_0836 [endoplasmic reticulum] + PAS_chr4_0836_sp [endoplasmic reticulum]. PAS_chr4_0836_Signal peptidase, no gene assigned.
- PAS_chr4_0836_sp [endoplasmic reticulum] => PAS_chr4_0836_sp [cytoplasm]. PAS_chr4_0836_export sp to cytosol, no gene assigned.
- 8 Ubiquitin_for_Transfer [cytoplasm] + PAS_chr4_0836_misf_G5 [endoplasmic reticulum] => 8 Ubiquitin [cytoplasm] + PAS_chr4_0836_misf_G6 [cytoplasm]. PAS_chr4_0836_Survaliancecplx formation of misfoled protein_Yos9p_Hrd1p_Hrd3p, no gene assigned.
- PAS_chr4_0836_COP_coated [endoplasmic reticulum] => PAS_chr4_0836_COP_coated [cytoplasm]. PAS_chr4_0836_COPII_common_ERGLA_Sec12p_Sar1p_Sec23p_Sec24p_Erv29p COPII formation, no gene assigned.
- H2O [cytoplasm] + GTP [cytoplasm] + PAS_chr4_0836_COP_coated [cytoplasm] => H+ [cytoplasm] + Phosphate [cytoplasm] + GDP [cytoplasm] + PAS_chr4_0836 [Golgi]. PAS_chr4_0836_COPII_common_ERGLA_Ypt1p_Uso1p_bug1p_Bet3p_Bet5p_Trs20p_Trs23p_Trs31p_Trs33p COPII fusion, no gene assigned.
- H2O [cytoplasm] + GTP [cytoplasm] + PAS_chr4_0836_mature [Golgi] => H+ [cytoplasm] + Phosphate [cytoplasm] + GDP [cytoplasm] + PAS_chr4_0836_folding [cell envelope]. PAS chr4 0836 mature LDSV Arf1p Sec3p Sec5p Sec6p Sec8p Sec10p Sec15p Exo70p Exo84p Sec4p Chc1p Clc1p, no gene assigned.
- PAS_chr4_0836_folding [cell envelope] => PTRCt3i_no_2_fwd_complex [cytoplasm]. PTRCt3i_no_2_fwd_complex_formation, no gene assigned.
- PAS_chr4_0836_folding [cell envelope] => SPMDt3i_no_2_fwd_complex [cytoplasm]. SPMDt3i_no_2_fwd_complex_formation, no gene assigned.
- PAS_chr4_0836_folding [cell envelope] => SPRMt2i_no_2_fwd_complex [cytoplasm]. SPRMt2i_no_2_fwd_complex_formation, no gene assigned.
- H2O [cytoplasm] + PAS_chr4_0840_translocate_3 [cytoplasm] => PAS_chr4_0840 [endoplasmic reticulum] + PAS_chr4_0840_sp [endoplasmic reticulum]. PAS_chr4_0840 Signal peptidase, no gene assigned.
- PAS_chr4_0840_sp [endoplasmic reticulum] => PAS_chr4_0840_sp [cytoplasm]. PAS_chr4_0840_export sp to cytosol, no gene assigned.
- 8 Ubiquitin_for_Transfer [cytoplasm] + PAS_chr4_0840_misf_G5 [endoplasmic reticulum] => 8 Ubiquitin [cytoplasm] + PAS_chr4_0840_misf_G6 [cytoplasm]. PAS_chr4_0840_Survaliancecplx formation of misfoled protein_Yos9p_Hrd1p_Hrd3p, no gene assigned.
- PAS_chr4_0840_COP_coated [endoplasmic reticulum] => PAS_chr4_0840_COP_coated [cytoplasm]. PAS_chr4_0840_COPII_common_ERGLA_Sec12p_Sar1p_Sec23p_Sec24p_Erv29p COPII formation, no gene assigned.
- H2O [cytoplasm] + GTP [cytoplasm] + PAS_chr4_0840_COP_coated [cytoplasm] => H+ [cytoplasm] + Phosphate [cytoplasm] + GDP [cytoplasm] + PAS_chr4_0840 [Golgi]. PAS_chr4_0840_COPII_common_ERGLA_Ypt1p_Uso1p_Bet3p_Bet5p_Trs20p_Trs23p_Trs31p_Trs33p COPII fusion, no gene assigned.
- 2 H2O [cytoplasm] + 2 GTP [cytoplasm] + PAS_chr4_0840_mature [Golgi] => 2 H+ [cytoplasm] + 2 Phosphate [cytoplasm] + 2 GDP [cytoplasm] + PAS_chr4_0840_mature_COPI_G1 [cytoplasm]. PAS chr4 0840 mature GLER COPI formation Arf1p Gea2p Rer1p Erd2p Cop1p Sec26p Sec27p Sec21p Ret2p Sec28p Ret3p, no gene assigned.
- PAS_chr4_0840_mature_COPI_G1 [cytoplasm] => PAS_chr4_0840_mature [endoplasmic reticulum]. PAS chr4 0840 mature GLER COPI uncoating and fission Rer1p Ret2p Cop1p Sec27p Sec21p Bet1p, no gene assigned.
- PAS_chr4_0866_peptide [cytoplasm] => PAS_chr4_0866_peptide [vacuolar membrane]. Importing PAS_chr4_0866 into vm, no gene assigned.
- PAS_chr4_0866_subunit [vacuolar membrane] => PAS_chr4_0866_subunit [cytoplasm]. export PAS_chr4_0866 subunit from vm, no gene assigned.
- 5 H2O [cytoplasm] + 5 ATP [cytoplasm] + PAS_chr4_0874_translocate_3 [cytoplasm] => 5 H+ [cytoplasm] + 5 Phosphate [cytoplasm] + 5 ADP [cytoplasm] + PAS_chr4_0874 [endoplasmic reticulum]. PAS_chr4_0874_Post_translation_PSTA_sec_BIP_NEFS_complex, no gene assigned.
- H2O [cytoplasm] + PAS_chr4_0874_translocate_3 [cytoplasm] => PAS_chr4_0874 [endoplasmic reticulum] + PAS_chr4_0874_sp [endoplasmic reticulum]. PAS_chr4_0874_Signal peptidase, no gene assigned.
- PAS_chr4_0874_sp [endoplasmic reticulum] => PAS_chr4_0874_sp [cytoplasm]. PAS_chr4_0874_export sp to cytosol, no gene assigned.
- 8 Ubiquitin_for_Transfer [cytoplasm] + PAS_chr4_0874_misf_G5 [endoplasmic reticulum] => 8 Ubiquitin [cytoplasm] + PAS_chr4_0874_misf_G6 [cytoplasm]. PAS_chr4_0874_ERADM_sec_Sbh1p_Sss1p_Ssh1p_Cdc48p_Ubx2p_Ufd1p_Npl4p_complex, no gene assigned.
- PAS_chr4_0874_COP_coated [endoplasmic reticulum] => PAS_chr4_0874_COP_coated [cytoplasm]. PAS_chr4_0874_COPII_common_ERGLA_Sec12p_Sar1p_Sec23p_Sec24p_Erv29p COPII formation, no gene assigned.
- H2O [cytoplasm] + GTP [cytoplasm] + PAS_chr4_0874_COP_coated [cytoplasm] => H+ [cytoplasm] + Phosphate [cytoplasm] + GDP [cytoplasm] + PAS_chr4_0874 [Golgi]. PAS_chr4_0874_COPII_common_ERGLA_Ypt1p_Uso1p_bug1p_Bet3p_Bet5p_Trs20p_Trs23p_Trs31p_Trs33p COPII fusion, no gene assigned.
- 2 H2O [cytoplasm] + 2 GTP [cytoplasm] + PAS_chr4_0874_mature [Golgi] => 2 H+ [cytoplasm] + 2 Phosphate [cytoplasm] + 2 GDP [cytoplasm] + PAS_chr4_0874_mature_COPI_G1 [cytoplasm]. PAS chr4 0874 mature GLER COPI formation Arf1p Gea2p Rer1p Erd2p Cop1p Sec26p Sec27p Sec21p Ret2p Sec28p Ret3p, no gene assigned.
- PAS_chr4_0874_mature_COPI_G1 [cytoplasm] => PAS_chr4_0874_mature [endoplasmic reticulum]. PAS chr4 0874 mature GLER COPI uncoating and fission Rer1p Ret2p Cop1p Sec27p Sec21p Bet1p, no gene assigned.
- PAS_chr4_0874_mature [endoplasmic reticulum] => PAS_chr4_0874_folding [endoplasmic reticulum membrane]. PAS_chr4_0874_mature_GLER3_final demand, no gene assigned.
- PAS_chr4_0874_folding [endoplasmic reticulum membrane] => NTMELYSH_no_2_fwd_complex [cytoplasm]. NTMELYSH_no_2_fwd_complex_formation, no gene assigned.
- 8 H2O [cytoplasm] + 8 ATP [cytoplasm] + PAS_chr4_0877_translocate_3 [cytoplasm] => 8 H+ [cytoplasm] + 8 Phosphate [cytoplasm] + 8 ADP [cytoplasm] + PAS_chr4_0877 [endoplasmic reticulum]. PAS_chr4_0877_Post_translation_PSTA_sec_BIP_NEFS_complex, no gene assigned.
- H2O [cytoplasm] + PAS_chr4_0877_translocate_3 [cytoplasm] => PAS_chr4_0877 [endoplasmic reticulum] + PAS_chr4_0877_sp [endoplasmic reticulum]. PAS_chr4_0877_Signal peptidase, no gene assigned.
- PAS_chr4_0877_sp [endoplasmic reticulum] => PAS_chr4_0877_sp [cytoplasm]. PAS_chr4_0877_export sp to cytosol, no gene assigned.
- 8 Ubiquitin_for_Transfer [cytoplasm] + PAS_chr4_0877_M9_misf_G5 [endoplasmic reticulum] => 8 Ubiquitin [cytoplasm] + PAS_chr4_0877_M9_misf_G6 [cytoplasm]. PAS_chr4_0877_M9_Survaliancecplx formation of misfoled protein_Yos9p_Hrd1p_Hrd3p, no gene assigned.
- PAS_chr4_0877_M9_misf_G6 [cytoplasm] => 2 N-Acetyl-D-glucosamine 1-phosphate [cytoplasm] + 7 D-Mannose [endoplasmic reticulum] + PAS_chr4_0877_misfolding [cytoplasm]. PAS chr4 0877 M9 ERAD sec Dsk2p Rad23p Png1p Uba1p complex, no gene assigned.
- PAS_chr4_0877_M8_COP_coated [endoplasmic reticulum] => PAS_chr4_0877_M8_COP_coated [cytoplasm]. PAS_chr4_0877_M8_COPII_common_ERGLA_Sec12p_Sar1p_Sec23p_Sec24p_Erv29p COPII formation, no gene assigned.
- H2O [cytoplasm] + GTP [cytoplasm] + PAS_chr4_0877_M8_COP_coated [cytoplasm] => H+ [cytoplasm] + Phosphate [cytoplasm] + GDP [cytoplasm] + PAS_chr4_0877_M8 [Golgi]. PAS_chr4_0877_M8_COPII_common_ERGLA_Ypt1p_Uso1p_Bet3p_Bet5p_Trs20p_Trs23p_Trs31p_Trs33p COPII fusion, no gene assigned.
- PAS_chr4_0877_M8_GNG_G4_mature [Golgi] => PAS_chr4_0877_folding [mitochondrion]. PAS chr4 0877 M8 GNG G4 mature transportFromGolgiToOthercompartment, no gene assigned.
- PAS_chr4_0877_folding [mitochondrion] => MALSUCCtm_no_2_fwd_complex [cytoplasm]. MALSUCCtm_no_2_fwd_complex_formation, no gene assigned.
- PAS_chr4_0877_folding [mitochondrion] => MALSUCCtm_no_2_rvs_complex [cytoplasm]. MALSUCCtm_no_2_rvs_complex_formation, no gene assigned.
- PAS_chr4_0877_folding [mitochondrion] => MALtm_no_2_fwd_complex [cytoplasm]. MALtm_no_2_fwd_complex_formation, no gene assigned.
- PAS_chr4_0877_folding [mitochondrion] => SUCCtm_no_1_fwd_complex [cytoplasm]. SUCCtm_no_1_fwd_complex_formation, no gene assigned.
- PAS_chr4_0877_folding [mitochondrion] => SUCFUMtm_no_1_fwd_complex [cytoplasm]. SUCFUMtm_no_1_fwd_complex_formation, no gene assigned.
- PAS_chr4_0892_peptide [cytoplasm] => PAS_chr4_0892_peptide [mitochondrion]. Importing PAS_chr4_0892 into m, no gene assigned.
- PAS_chr4_0892_subunit [mitochondrion] => PAS_chr4_0892_subunit [cytoplasm]. export PAS_chr4_0892 subunit from m, no gene assigned.
- PAS_chr4_0906_peptide [cytoplasm] => PAS_chr4_0906_peptide [nucleus]. Importing PAS_chr4_0906 into n, no gene assigned.
- PAS_chr4_0906_subunit [nucleus] => PAS_chr4_0906_subunit [cytoplasm]. export PAS_chr4_0906 subunit from n, no gene assigned.
- 3 H2O [cytoplasm] + 3 ATP [cytoplasm] + PAS_chr4_0953_translocate_3 [cytoplasm] => 3 H+ [cytoplasm] + 3 Phosphate [cytoplasm] + 3 ADP [cytoplasm] + PAS_chr4_0953 [endoplasmic reticulum]. PAS_chr4_0953_Post_translation_PSTA_sec_BIP_NEFS_complex, no gene assigned.
- H2O [cytoplasm] + PAS_chr4_0953_translocate_3 [cytoplasm] => PAS_chr4_0953 [endoplasmic reticulum] + PAS_chr4_0953_sp [endoplasmic reticulum]. PAS_chr4_0953_Signal peptidase, no gene assigned.
- PAS_chr4_0953_sp [endoplasmic reticulum] => PAS_chr4_0953_sp [cytoplasm]. PAS_chr4_0953_export sp to cytosol, no gene assigned.
- 8 Ubiquitin_for_Transfer [cytoplasm] + PAS_chr4_0953_GPI_G6_misf_G5 [endoplasmic reticulum] => 8 Ubiquitin [cytoplasm] + PAS_chr4_0953_GPI_G6_misf_G6 [cytoplasm]. PAS chr4 0953 GPI G6 ERADM sec Sbh1p Sss1p Ssh1p Cdc48p Ubx2p Ufd1p Npl4p complex, no gene assigned.
- PAS_chr4_0953_GPI_G6_GPI_G1_COP [endoplasmic reticulum] => PAS_chr4_0953_GPI_G6_GPI_G2_COP [cytoplasm]. PAS_chr4_0953_GPI_G6_COPII_GPI_ERGLB_Sec13p_Sec31p_Sec16p_Sed4p_Sec5p_Sec17p COPII formation, no gene assigned.
- H2O [cytoplasm] + GTP [cytoplasm] + PAS_chr4_0953_GPI_G6_GPI_G2_COP [cytoplasm] => H+ [cytoplasm] + Phosphate [cytoplasm] + GDP [cytoplasm] + PAS_chr4_0953_GPI_G6 [Golgi]. PAS_chr4_0953_GPI_G6_COPII_GPI_ERGLB_Ypt1p_Uso1p_Bet3p_Bet5p_Trs20p_Trs23p_Trs31p_Trs33p_complex COPII fusion, no gene assigned.

Subsystem: Transport